L-proline biosynthesis I in an organism or community that the file does not name
Subsystem of HB (cumbof/muODE), a genome-scale metabolic model of an organism or community that the file does not name. It holds 5 reactions and 1 gene.

- NAD + trans-4-Hydroxy-L-proline => 2 H+ + NADH + 3-Hydroxy-L-1-pyrroline-5-carboxylate in the cytosol. trans-4-Hydroxy-L-proline:NAD+ 5-oxidoreductase (EC 1.5.1.2), encoded by DS996839_1_78. KEGG R03291; MetaNetX MNXR100698.
- NADP + trans-4-Hydroxy-L-proline => 2 H+ + NADPH + 3-Hydroxy-L-1-pyrroline-5-carboxylate in the cytosol. trans-4-Hydroxy-L-proline:NADP+ 5-oxidoreductase (EC 1.5.1.2), encoded by DS996839_1_78. KEGG R03293; MetaNetX MNXR100699.
- 2 H+ + NADH + 1-Pyrroline-5-carboxylate => NAD + L-Proline in the cytosol. L-Proline:NAD+ 5-oxidoreductase (EC 1.5.1.2), encoded by DS996839_1_78. KEGG R01248; MetaNetX MNXR102303.
- L-Proline + Ubiquinone-8 => H+ + 1-Pyrroline-5-carboxylate + Ubiquinol-8 in the cytosol. proline oxidase (EC 1.5.1.2), encoded by DS996839_1_78.
- 2 H+ + NADPH + 1-Pyrroline-5-carboxylate => NADP + L-Proline in the cytosol. L-Proline:NADP+ 5-oxidoreductase (EC 1.5.1.2), encoded by DS996839_1_78. KEGG R01251; MetaNetX MNXR102302.